Purine metabolism - Clostridium botulinum A2
KEGG pathway cby00230
Organism: Clostridium botulinum A2 (Prokaryotes > Bacteria > Clostridia > Clostridium)
Derived from the reference map by orthology, which does not show that the pathway is active here.
Class: Metabolism > Nucleotide metabolism

## Adenine ribonucleotide degradation, AMP => Urate (module M00958, complete in this genome)
(1) AMP => IMP. Reaction R00181. No gene is listed for this step.
(2) IMP => Inosine. IMP + H2O <=> Inosine + Orthophosphate (R01126, EC 3.1.3.5). Catalysed by 5'/3'-nucleotidase: surE (CLM_0283).
(3) From the substrate of step 1: AMP => Adenosine. AMP + H2O <=> Adenosine + Orthophosphate (R00183, EC 3.1.3.5). Catalysed by 5'/3'-nucleotidase: surE.
(4) Adenosine => Inosine. Adenosine + H2O <=> Inosine + Ammonia (R01560, EC 3.5.4.4). Catalysed by adenosine deaminase: add (CLM_1145); purine-nucleoside/S-methyl-5'-thioadenosine phosphorylase / adenosine deaminase: CLM_2833.
(5) Inosine <=> Hypoxanthine. Inosine + Orthophosphate <=> Hypoxanthine + alpha-D-Ribose 1-phosphate (R01863, EC 2.4.2.1). Catalysed by purine-nucleoside phosphorylase: punA (CLM_2025); purine-nucleoside/S-methyl-5'-thioadenosine phosphorylase / adenosine deaminase: CLM_2833; purine/pyrimidine-nucleoside phosphorylase: CLM_3593.
(6) Hypoxanthine => Xanthine. Hypoxanthine + NAD+ + H2O <=> Xanthine + NADH + H+ (R01768, EC 1.17.1.4). Catalysed by xanthine dehydrogenase molybdenum-binding subunit: CLM_1444; xanthine dehydrogenase FAD-binding subunit: CLM_1445; xanthine dehydrogenase iron-sulfur-binding subunit: CLM_1446.
(7) Xanthine => Urate. Xanthine + NAD+ + H2O <=> Urate + NADH + H+ (R02103, EC 1.17.1.4). Catalysed by xanthine dehydrogenase molybdenum-binding subunit: CLM_1444; xanthine dehydrogenase FAD-binding subunit: CLM_1445; xanthine dehydrogenase iron-sulfur-binding subunit: CLM_1446.

## Guanine ribonucleotide degradation, GMP => Urate (module M00959, complete in this genome)
(1) GMP => Guanosine. GMP + H2O <=> Guanosine + Orthophosphate (R01227, EC 3.1.3.5). Catalysed by 5'/3'-nucleotidase: surE.
(2) Guanosine <=> Guanine. Guanosine + Orthophosphate <=> Guanine + alpha-D-Ribose 1-phosphate (R02147, EC 2.4.2.1). Catalysed by purine-nucleoside phosphorylase: punA; purine-nucleoside/S-methyl-5'-thioadenosine phosphorylase / adenosine deaminase: CLM_2833; purine/pyrimidine-nucleoside phosphorylase: CLM_3593.
(3) Guanine => Xanthine. Guanine + H2O <=> Xanthine + Ammonia (R01676, EC 3.5.4.3). Catalysed by guanine deaminase: CLM_1447.
(4) Xanthine => Urate. Reaction R02103 (CLM_1444, CLM_1445, CLM_1446), as in step 7 of module M00958.

## De novo purine biosynthesis, PRPP + glutamine => IMP (module M00048, partly present)
(1) 5-Phospho-alpha-D-ribose 1-diphosphate + L-Glutamine => 5-Phosphoribosylamine. 5-Phosphoribosylamine + Diphosphate + L-Glutamate <=> L-Glutamine + 5-Phospho-alpha-D-ribose 1-diphosphate + H2O (R01072, EC 2.4.2.14). Catalysed by amidophosphoribosyltransferase: purF (CLM_3273), purF (CLM_3308).
(2) 5-Phosphoribosylamine => 5'-Phosphoribosylglycinamide. ATP + 5-Phosphoribosylamine + Glycine <=> ADP + Orthophosphate + 5'-Phosphoribosylglycinamide (R04144, EC 6.3.4.13). Catalysed by phosphoribosylamine---glycine ligase: purD (CLM_3269).
(3) 5'-Phosphoribosylglycinamide => 5'-Phosphoribosyl-N-formylglycinamide. 10-Formyltetrahydrofolate + 5'-Phosphoribosylglycinamide <=> Tetrahydrofolate + 5'-Phosphoribosyl-N-formylglycinamide (R04325, EC 2.1.2.2). Catalysed by phosphoribosylglycinamide formyltransferase 1: purN (CLM_3271).
(4) 5'-Phosphoribosyl-N-formylglycinamide => 2-(Formamido)-N1-(5'-phosphoribosyl)acetamidine. ATP + 5'-Phosphoribosyl-N-formylglycinamide + L-Glutamine + H2O <=> ADP + Orthophosphate + 2-(Formamido)-N1-(5'-phosphoribosyl)acetamidine + L-Glutamate (R04463, EC 6.3.5.3). Catalysed by phosphoribosylformylglycinamidine synthase: CLM_2887.
(5) 2-(Formamido)-N1-(5'-phosphoribosyl)acetamidine => Aminoimidazole ribotide. ATP + 2-(Formamido)-N1-(5'-phosphoribosyl)acetamidine <=> ADP + Orthophosphate + Aminoimidazole ribotide (R04208, EC 6.3.3.1). Catalysed by phosphoribosylformylglycinamidine cyclo-ligase: purM (CLM_3272).
(6) Aminoimidazole ribotide => 5-Carboxyamino-1-(5-phospho-D-ribosyl)imidazole. Reaction R07404. No gene is listed for this step.
(7) 5-Carboxyamino-1-(5-phospho-D-ribosyl)imidazole <=> 1-(5-Phospho-D-ribosyl)-5-amino-4-imidazolecarboxylate (R07405, EC 5.4.99.18). Catalysed by 5-(carboxyamino)imidazole ribonucleotide mutase: purE (CLM_3275).
(8) 1-(5-Phospho-D-ribosyl)-5-amino-4-imidazolecarboxylate <=> 1-(5'-Phosphoribosyl)-5-amino-4-(N-succinocarboxamide)-imidazole. ATP + 1-(5-Phospho-D-ribosyl)-5-amino-4-imidazolecarboxylate + L-Aspartate <=> ADP + Orthophosphate + 1-(5'-Phosphoribosyl)-5-amino-4-(N-succinocarboxamide)-imidazole (R04591, EC 6.3.2.6). Catalysed by phosphoribosylaminoimidazole-succinocarboxamide synthase: purC (CLM_3274).
(9) 1-(5'-Phosphoribosyl)-5-amino-4-(N-succinocarboxamide)-imidazole <=> 1-(5'-Phosphoribosyl)-5-amino-4-imidazolecarboxamide. 1-(5'-Phosphoribosyl)-5-amino-4-(N-succinocarboxamide)-imidazole <=> Fumarate + 1-(5'-Phosphoribosyl)-5-amino-4-imidazolecarboxamide (R04559, EC 4.3.2.2). Catalysed by adenylosuccinate lyase: purB (CLM_2688).
(10) 1-(5'-Phosphoribosyl)-5-amino-4-imidazolecarboxamide => 1-(5'-Phosphoribosyl)-5-formamido-4-imidazolecarboxamide. 10-Formyltetrahydrofolate + 1-(5'-Phosphoribosyl)-5-amino-4-imidazolecarboxamide <=> Tetrahydrofolate + 1-(5'-Phosphoribosyl)-5-formamido-4-imidazolecarboxamide (R04560, EC 2.1.2.3). Catalysed by phosphoribosylaminoimidazolecarboxamide formyltransferase / IMP cyclohydrolase: purH (CLM_3270).
(11) 1-(5'-Phosphoribosyl)-5-formamido-4-imidazolecarboxamide <=> IMP. IMP + H2O <=> 1-(5'-Phosphoribosyl)-5-formamido-4-imidazolecarboxamide (R01127, EC 3.5.4.10). Catalysed by phosphoribosylaminoimidazolecarboxamide formyltransferase / IMP cyclohydrolase: purH.

## Guanine ribonucleotide biosynthesis, IMP => GDP,GTP (module M00050, partly present)
(1) IMP => Xanthosine 5'-phosphate. IMP + NAD+ + H2O <=> Xanthosine 5'-phosphate + NADH + H+ (R01130, EC 1.1.1.205). Catalysed by IMP dehydrogenase: guaB (CLM_3729).
(2) Xanthosine 5'-phosphate => GMP. ATP + Xanthosine 5'-phosphate + Ammonia <=> AMP + Diphosphate + GMP (R01230, EC 6.3.5.2). Catalysed by GMP synthase (glutamine-hydrolysing): guaA (CLM_3728). Alternatively: ATP + Xanthosine 5'-phosphate + L-Glutamine + H2O <=> AMP + Diphosphate + GMP + L-Glutamate (R01231, EC 6.3.5.2). Catalysed by GMP synthase (glutamine-hydrolysing): guaA.
(3) GMP <=> GDP. ATP + GMP <=> ADP + GDP (R00332, EC 2.7.4.8). Catalysed by guanylate kinase: gmk (CLM_2814).
(4) GDP <=> GTP. Reaction R00330. No gene is listed for this step.

## Adenine ribonucleotide biosynthesis, IMP => ADP,ATP (module M00049, partly present)
(1) IMP => N6-(1,2-Dicarboxyethyl)-AMP. GTP + IMP + L-Aspartate <=> GDP + Orthophosphate + N6-(1,2-Dicarboxyethyl)-AMP (R01135, EC 6.3.4.4). Catalysed by adenylosuccinate synthase: purA (CLM_4121).
(2) N6-(1,2-Dicarboxyethyl)-AMP => AMP. N6-(1,2-Dicarboxyethyl)-AMP <=> Fumarate + AMP (R01083, EC 4.3.2.2). Catalysed by adenylosuccinate lyase: purB.
(3) AMP <=> ADP. ATP + AMP <=> 2 ADP (R00127, EC 2.7.4.3). Catalysed by adenylate kinase: adk (CLM_3927).
(4) ADP <=> ATP. Reaction R00331. No gene is listed for this step.

## Further reactions
D-Ribose 5-phosphate => 5-Phospho-alpha-D-ribose 1-diphosphate. ATP + D-Ribose 5-phosphate <=> AMP + 5-Phospho-alpha-D-ribose 1-diphosphate (R01049, EC 2.7.6.1). Catalysed by ribose-phosphate pyrophosphokinase: prsA (CLM_4036).
1-(5'-Phosphoribosyl)-5-amino-4-imidazolecarboxamide <=> 5-Amino-4-imidazolecarboxyamide. 1-(5'-Phosphoribosyl)-5-amino-4-imidazolecarboxamide + Diphosphate <=> 5-Amino-4-imidazolecarboxyamide + 5-Phospho-alpha-D-ribose 1-diphosphate (R04378, EC 2.4.2.7). Catalysed by adenine phosphoribosyltransferase: apt (CLM_3465), CLM_2222.
Adenine => Hypoxanthine. Adenine + H2O <=> Hypoxanthine + Ammonia (R01244, EC 3.5.4.2). Catalysed by adenine deaminase: ade (CLM_0352).
Hypoxanthine => IMP. IMP + Diphosphate <=> Hypoxanthine + 5-Phospho-alpha-D-ribose 1-diphosphate (R01132, EC 2.4.2.8). Catalysed by hypoxanthine phosphoribosyltransferase: hpt (CLM_4011), hpt (CLM_3486).
Adenine <=> Deoxyadenosine. Deoxyadenosine + Orthophosphate <=> Adenine + 2-Deoxy-D-ribose 1-phosphate (R02557, EC 2.4.2.1). Catalysed by purine-nucleoside phosphorylase: punA.
dAMP <=> dADP. ATP + dAMP <=> ADP + dADP (R01547, EC 2.7.4.3). Catalysed by adenylate kinase: adk.
dAMP <=> Deoxyadenosine. dAMP + H2O <=> Deoxyadenosine + Orthophosphate (R02088, EC 3.1.3.5). Catalysed by 5'/3'-nucleotidase: surE.
Deoxyadenosine => Deoxyinosine. Deoxyadenosine + H2O <=> Deoxyinosine + Ammonia (R02556, EC 3.5.4.4). Catalysed by adenosine deaminase: add.
Deoxyinosine <=> Hypoxanthine. Deoxyinosine + Orthophosphate <=> Hypoxanthine + 2-Deoxy-D-ribose 1-phosphate (R02748, EC 2.4.2.1). Catalysed by purine-nucleoside phosphorylase: punA.
AMP <=> Adenine. AMP + Diphosphate <=> Adenine + 5-Phospho-alpha-D-ribose 1-diphosphate (R00190, EC 2.4.2.7). Catalysed by adenine phosphoribosyltransferase: apt, CLM_2222.
Adenosine <=> Adenine. Adenosine + Orthophosphate <=> Adenine + alpha-D-Ribose 1-phosphate (R01561, EC 2.4.2.1). Catalysed by purine-nucleoside phosphorylase: punA; purine-nucleoside/S-methyl-5'-thioadenosine phosphorylase / adenosine deaminase: CLM_2833; purine/pyrimidine-nucleoside phosphorylase: CLM_3593.
Xanthine => Xanthosine 5'-phosphate. Xanthosine 5'-phosphate + Diphosphate <=> Xanthine + 5-Phospho-alpha-D-ribose 1-diphosphate (R02142, EC 2.4.2.22, 2.4.2.8). Catalysed by hypoxanthine phosphoribosyltransferase: hpt; xanthine phosphoribosyltransferase: xpt (CLM_0385), xpt (CLM_1295).
Xanthosine 5'-phosphate => Xanthosine. Xanthosine 5'-phosphate + H2O <=> Xanthosine + Orthophosphate (R02719, EC 3.1.3.5). Catalysed by 5'/3'-nucleotidase: surE.
Xanthosine <=> Xanthine. Xanthosine + Orthophosphate <=> Xanthine + alpha-D-Ribose 1-phosphate (R02297, EC 2.4.2.1). Catalysed by purine-nucleoside phosphorylase: punA; purine/pyrimidine-nucleoside phosphorylase: CLM_3593.
Carbamoyl phosphate => HCO3- + Ammonia. ATP + Ammonia + HCO3- <=> ADP + Carbamoyl phosphate + H2O (R00150, EC 2.7.2.2). Catalysed by carbamate kinase: arcC (CLM_2901).
ADP => dADP. dADP + Thioredoxin disulfide + H2O <=> Thioredoxin + ADP (R02017, EC 1.17.4.1). Catalysed by ribonucleoside-diphosphate reductase alpha chain: nrdA (CLM_3178); ribonucleoside-diphosphate reductase beta chain: nrdB (CLM_3177).
ATP => ADP. ATP + H2O <=> ADP + Orthophosphate (R00086, EC 3.6.1.15). Catalysed by nucleoside-triphosphatase: CLM_3290.
ATP => 3',5'-Cyclic AMP. ATP <=> 3',5'-Cyclic AMP + Diphosphate (R00089, EC 4.6.1.1). Catalysed by adenylate cyclase, class 2: CLM_0240.
ATP => dATP. ATP + Formate <=> dATP + CO2 + H2O (R11634, EC 1.1.98.6). Catalysed by ribonucleoside-triphosphate reductase (formate): nrdD (CLM_0137).
Guanine => GMP. GMP + Diphosphate <=> Guanine + 5-Phospho-alpha-D-ribose 1-diphosphate (R01229, EC 2.4.2.22, 2.4.2.8). Catalysed by hypoxanthine phosphoribosyltransferase: hpt; xanthine phosphoribosyltransferase: xpt.
GDP => dGDP. dGDP + Thioredoxin disulfide + H2O <=> GDP + Thioredoxin (R02019, EC 1.17.4.1). Catalysed by ribonucleoside-diphosphate reductase alpha chain: nrdA; ribonucleoside-diphosphate reductase beta chain: nrdB.
dGTP => dGMP. dGTP + H2O <=> dGMP + Diphosphate (R01855, EC 3.6.1.-). Catalysed by XTP/dITP diphosphohydrolase: CLM_3695.
dGMP <=> Deoxyguanosine. dGMP + H2O <=> Deoxyguanosine + Orthophosphate (R01968, EC 3.1.3.5). Catalysed by 5'/3'-nucleotidase: surE.
dGMP <=> dGDP. ATP + dGMP <=> ADP + dGDP (R02090, EC 2.7.4.8). Catalysed by guanylate kinase: gmk.
N6-Succino-2-amino-2'-deoxyadenylate => dZMP. N6-Succino-2-amino-2'-deoxyadenylate <=> dZMP + Fumarate (R12851, EC 4.3.2.2). Catalysed by adenylosuccinate lyase: purB.
dZMP => dZDP. dZMP + ATP <=> dZDP + ADP (R12852, EC 2.7.4.8). Catalysed by guanylate kinase: gmk.
Deoxyguanosine <=> Guanine. Deoxyguanosine + Orthophosphate <=> Guanine + 2-Deoxy-D-ribose 1-phosphate (R01969, EC 2.4.2.1). Catalysed by purine-nucleoside phosphorylase: punA.
dGTP => Deoxyguanosine. dGTP + H2O <=> Deoxyguanosine + Triphosphate (R01856, EC 3.1.5.1). Catalysed by dGTPase: CLM_3334.
GTP => Guanosine 3'-diphosphate 5'-triphosphate. ATP + GTP <=> AMP + Guanosine 3'-diphosphate 5'-triphosphate (R00429, EC 2.7.6.5). Catalysed by GTP diphosphokinase / guanosine-3',5'-bis(diphosphate) 3'-diphosphatase: relA (CLM_3464); GTP pyrophosphokinase: CLM_0233.
Guanosine 3',5'-bis(diphosphate) <=> GDP. Guanosine 3',5'-bis(diphosphate) + H2O <=> GDP + Diphosphate (R00336, EC 3.1.7.2). Catalysed by GTP diphosphokinase / guanosine-3',5'-bis(diphosphate) 3'-diphosphatase: relA.
GTP => 3',5'-Cyclic GMP. GTP <=> 3',5'-Cyclic GMP + Diphosphate (R00434, EC 4.6.1.1). Catalysed by adenylate cyclase, class 2: CLM_0240.
GTP => dGTP. GTP + Formate <=> dGTP + CO2 + H2O (R11633, EC 1.1.98.6). Catalysed by ribonucleoside-triphosphate reductase (formate): nrdD.
ITP => IMP. ITP + H2O <=> IMP + Diphosphate (R00720, EC 3.6.1.66). Catalysed by XTP/dITP diphosphohydrolase: CLM_3695.
ADP-ribose => D-Ribose 5-phosphate. ADP-ribose + H2O <=> AMP + D-Ribose 5-phosphate (R01054, EC 3.6.1.13, 3.6.1.-). Catalysed by ADP-ribose diphosphatase: CLM_0557, CLM_2030.
alpha-D-Ribose 1-phosphate <=> D-Ribose 5-phosphate (R01057, EC 5.4.2.2). Catalysed by phosphoglucomutase: CLM_3521, CLM_4124.
XTP => Xanthosine 5'-phosphate. XTP + H2O <=> Xanthosine 5'-phosphate + Diphosphate (R02720, EC 3.6.1.66). Catalysed by XTP/dITP diphosphohydrolase: CLM_3695.
dITP => 2'-Deoxyinosine 5'-phosphate. dITP + H2O <=> 2'-Deoxyinosine 5'-phosphate + Diphosphate (R03531, EC 3.6.1.66). Catalysed by XTP/dITP diphosphohydrolase: CLM_3695.
3'-AMP => Adenosine. 3'-AMP + H2O <=> Adenosine + Orthophosphate (R01562, EC 3.1.3.6). Catalysed by 5'/3'-nucleotidase: surE.
Guanosine 3'-phosphate => Guanosine. Guanosine 3'-phosphate + H2O <=> Guanosine + Orthophosphate (R02148, EC 3.1.3.6). Catalysed by 5'/3'-nucleotidase: surE.

## Modules complete in this genome
PRPP biosynthesis, ribose-5P => PRPP (M00005)
Guanine ribonucleotide degradation, GMP => Urate (M00959)
Adenine ribonucleotide degradation, AMP => Urate (M00958)
